Benzoate degradation in Clostridium disporicum (metagenomic species pangenome msp_1567)
Subsystem of Gut microbiome atlas model msp_1567, a genome-scale metabolic model of Clostridium disporicum (metagenomic species pangenome msp_1567). It holds 3 reactions.
The model file names no subsystems; reactions are grouped by the subsystem or pathway that their identifiers have in BiGG, VMH, KEGG or MetaCyc, so a group may be only a fragment of its pathway.

reaction | equation | compartment | EC | gene rule | PMID
rxn01452: (S)-3-Hydroxybutanoyl-CoA:NADP+ oxidoreductase | NADPH + H+ + Acetoacetyl-CoA => NADP + (S)-3-Hydroxybutyryl-CoA | cytosol | 1.1.1.157 | - | -
rxn02981: 2-Hydroxy-2-hydropyrone-4,6-dicarboxylate:NAD+ 6-oxidoreductase | NAD + 2-Hydroxy-2-hydropyrone-4,6-dicarboxylate => NADH + H+ + 2-Pyrone-4,6-dicarboxylate | cytosol | 1.2.1.45 | - | -
rxn02982: 2-Hydroxy-2-hydropyrone-4,6-dicarboxylate:NADP+ 6-oxidoreductase | NADP + 2-Hydroxy-2-hydropyrone-4,6-dicarboxylate <=> NADPH + H+ + 2-Pyrone-4,6-dicarboxylate | cytosol | 1.2.1.45 | - | -